Pyrimidine metabolism in Intestinimonas butyriciproducens (metagenomic species pangenome msp_0364)
Subsystem of Gut microbiome atlas model msp_0364, a genome-scale metabolic model of Intestinimonas butyriciproducens (metagenomic species pangenome msp_0364). It holds 50 reactions.
The model file names no subsystems; reactions are grouped by the subsystem or pathway that their identifiers have in BiGG, VMH, KEGG or MetaCyc, so a group may be only a fragment of its pathway.

reaction | equation | compartment | EC | gene rule | PMID
rxn00362: Cytidine-5'-monophosphate phosphoribo(deoxyribo)hydrolase | H2O + CMP <=> ribose-5-phosphate + Cytosine | cytosol | 3.2.2.10 | - | -
rxn00776: Uracil hydro-lyase (adding D-ribose 5-phosphate) | Uracil + ribose-5-phosphate => H2O + Pseudouridine 5'-phosphate | cytosol | 4.2.1.70 | - | -
rxn01541: Cytidine ribohydrolase | H2O + Cytidine <=> D-Ribose + Cytosine | cytosol | 3.2.2.8 | - | -
rxn00363: Cytidine-5'-monophosphate phosphohydrolase | H2O + CMP => Phosphate + H+ + Cytidine | cytosol | 3.1.3.5, 3.1.3.5 | - | -
rxn00365: ATP:cytidine 5'-phosphotransferase | ATP + Cytidine => ADP + CMP | cytosol | 2.7.1.48 | - | -
rxn00368: UTP:cytidine 5'-phosphotransferase | UTP + Cytidine => UDP + CMP | cytosol | 2.7.1.48 | - | -
rxn00369: GTP:cytidine 5'-phosphotransferase | GTP + Cytidine => GDP + CMP | cytosol | 2.7.1.48 | - | -
rxn00707: ITP:cytidine 5'-phosphotransferase | ITP + Cytidine => CMP + IDP | cytosol | 2.7.1.48 | - | -
rxn01368: Cytidine aminohydrolase | H2O + H+ + Cytidine => NH3 + Uridine | cytosol | 3.5.4.5 | - | -
rxn00709: ATP:uridine 5'-phosphotransferase | ATP + Uridine => ADP + UMP | cytosol | 2.7.1.48 | - | -
rxn00119: ATP:nucleoside-phosphate phosphotransferase | ATP + UMP <=> ADP + UDP | cytosol | 2.7.4.4, 2.7.4.14, 2.7.4.22, 2.7.4.- | - | -
rxn00708: Uridine 5'-monophosphate phosphohydrolase | H2O + UMP => Phosphate + H+ + Uridine | cytosol | 3.1.3.5, 3.1.3.5 | - | -
rxn00712: UTP:uridine 5'-phosphotransferase | UTP + Uridine => UDP + UMP | cytosol | 2.7.1.48 | - | -
rxn00710: Orotidine-5'-phosphate carboxy-lyase | H+ + Orotidylic acid <=> CO2 + UMP | cytosol | 4.1.1.23 | - | -
rxn00713: GTP:uridine 5'-phosphotransferase | GTP + Uridine => GDP + UMP | cytosol | 2.7.1.48 | - | -
rxn00715: ITP:uridine 5'-phosphotransferase | ITP + Uridine => IDP + UMP | cytosol | 2.7.1.48 | - | -
rxn01366: Uridine:orthophosphate ribosyltransferase | Phosphate + H+ + Uridine <=> Uracil + Ribose 1-phosphate | cytosol | 2.4.2.2, 2.4.2.3 | - | -
rxn00711: UMP:pyrophosphate phosphoribosyltransferase | Uracil + PRPP => PPi + UMP | cytosol | 2.4.2.9 | - | -
rxn01799: deoxyuridine:orthophosphate 2-deoxy-D-ribosyltransferase | Phosphate + H+ + Deoxyuridine <=> Uracil + deoxyribose-1-phosphate | cytosol | 2.4.2.1, 2.4.2.4, 2.4.2.23, 2.4.2.2 | - | -
rxn01146: Thymidine:orthophosphate deoxyribosyltransferase | Phosphate + H+ + Thymidine <=> Thymine + deoxyribose-1-phosphate | cytosol | 2.4.2.4 | - | -
rxn01370: dGTP:uridine 5'-phosphotransferase | dGTP + Uridine => UMP + dGDP | cytosol | 2.7.1.48 | - | -
rxn01679: dUTP:uridine 5'-phosphotransferase | Uridine + dUTP => UMP + dUDP | cytosol | 2.7.1.48 | - | -
rxn01517: ATP:dTMP phosphotransferase | ATP + dUMP <=> ADP + dUDP | cytosol | 2.7.4.4, 2.7.4.9 | - | -
rxn01510: dGTP:cytidine 5'-phosphotransferase | dGTP + Cytidine => CMP + dGDP | cytosol | 2.7.1.48 | - | -
rxn01706: dUTP:cytidine 5'-phosphotransferase | dUTP + Cytidine => CMP + dUDP | cytosol | 2.7.1.48 | - | -
rxn00364: ATP:CMP phosphotransferase | ATP + CMP <=> ADP + CDP | cytosol | 2.7.4.14 | - | -
rxn00410: UTP:ammonia ligase(ADP-forming) | ATP + NH3 + UTP <=> ADP + Phosphate + CTP + 2 H+ | cytosol | 6.3.4.2 | - | -
rxn00412: UTP:ammonia ligase(ADP-forming) | H2O + ATP + L-Glutamine + UTP => ADP + Phosphate + L-Glutamate + CTP + 2 H+ | cytosol | 6.3.4.2 | - | -
rxn00414: Carbon-dioxide:L-glutamine amido-ligase (ADP-forming, | H2O + 2 ATP + L-Glutamine + H2CO3 => 2 ADP + Phosphate + L-Glutamate + H+ + Carbamoylphosphate | cytosol | 6.3.5.5 | - | -
rxn01018: Carbamoyl-phosphate:L-aspartate carbamoyltransferase | L-Aspartate + Carbamoylphosphate => Phosphate + 2 H+ + N-Carbamoyl-L-aspartate | cytosol | 2.1.3.2 | - | -
rxn01465: (S)-Dihydroorotate amidohydrolase | H2O + S-Dihydroorotate <=> H+ + N-Carbamoyl-L-aspartate | cytosol | 3.5.2.3 | - | -
rxn01361: (S)-Dihydroorotate:(acceptor) oxidoreductase | NADH + H+ + Orotate => NAD + S-Dihydroorotate | cytosol | 1.3.1.14, 1.3.99.11, 1.3.3.2 | - | -
rxn01362: Orotidine-5'-phosphate:pyrophosphate phosphoribosyltransferase | PRPP + Orotate => PPi + Orotidylic acid | cytosol | 2.4.2.10 | - | -
rxn01513: ATP:dTMP phosphotransferase | ATP + dTMP <=> ADP + dTDP | cytosol | 2.7.4.12, 2.7.4.9 | - | -
rxn01626: 5,6-Dihydrouracil amidohydrolase | H2O + Hydrouracil => H+ + 3-Ureidopropanoate | cytosol | 3.5.2.2 | - | -
rxn00654: N-Carbamoyl-beta-alanine amidohydrolase | H2O + 2 H+ + 3-Ureidopropanoate => CO2 + NH3 + beta-Alanine | cytosol | 3.5.1.6 | - | -
rxn01800: Deoxycytidine aminohydrolase | H2O + H+ + Deoxycytidine => NH3 + Deoxyuridine | cytosol | 3.5.4.14, 3.5.4.5 | - | -
rxn01518: ATP:deoxyuridine 5'-phosphotransferase | ATP + Deoxyuridine => ADP + dUMP | cytosol | 2.7.1.21 | - | -
rxn01521: 5'-nucleotidase (dUMP) | H2O + dUMP => Phosphate + H+ + Deoxyuridine | cytosol | 3.1.3.5, 3.1.3.5 | - | -
rxn02190: 5,6-Dihydrothymine amidohydrolase | H2O + Dihydrothymine => H+ + 3-Ureidoisobutyrate | cytosol | 3.5.2.2 | - | -
rxn03188: 3-Ureidoisobutyrate amidohydrolase | H2O + 2 H+ + 3-Ureidoisobutyrate => CO2 + NH3 + 3-Aminoisobutanoate | cytosol | 3.5.1.6 | - | -
rxn02375: ATP:pseudouridine 5'-phosphotransferase | ATP + Pseudouridine => ADP + Pseudouridine 5'-phosphate | cytosol | 2.7.1.83 | - | -
rxn02522: 2',3'-Cyclic UMP 3'-nucleotidohydrolase | H2O + 2',3'-Cyclic UMP => 3'-UMP | cytosol | 3.1.4.16 | - | -
rxn01367: Uridine 3'-monophosphate phosphohydrolase | H2O + 3'-UMP => Phosphate + H+ + Uridine | cytosol | 3.1.3.6 | - | -
rxn02762: 2',3'-Cyclic CMP 3'-nucleotidohydrolase | H2O + 2',3'-Cyclic CMP => 3'-CMP | cytosol | 3.1.4.16 | - | -
rxn01704: Cytidine 3'-phosphate phosphohydrolase | H2O + 3'-CMP => Phosphate + H+ + Cytidine | cytosol | 3.1.3.6 | - | -
rxn05236: Ribonucleotide reductase: UTP | UTP + trdrd => H2O + dUTP + trdox | cytosol | 1.17.4.2 | - | -
rxn01519: dUTP nucleotidohydrolase | H2O + dUTP => PPi + dUMP | cytosol | 3.6.1.19, 3.6.1.23 | - | -
rxn05289: TRDR | NADP + trdrd => NADPH + H+ + trdox | cytosol | 1.6.4.5, 1.8.1.9 | - | -
rxn06075: 2'-Deoxyuridine 5'-diphosphate:oxidized-thioredoxin | UDP + trdrd => H2O + dUDP + trdox | cytosol | 1.17.4.1 | - | -